AGORA 1.03 Leuconostoc mesenteroides subsp. cremoris ATCC 19254: Methionine and cysteine metabolism
Organism: Leuconostoc mesenteroides subsp. cremoris ATCC 19254
20 reactions and 14 genes.

1. Methyltransferase
   5 Methyltetrahydropteroyltri L glutamate + S-Adenosyl-L-homocysteine + H+ <=> S-Adenosyl-L-methionine + Tetrahydropteroyltri L glutamate  (cytosol)
   Genes: 586220.3.peg.1381

2. S-adenosylhomocysteine nucleosidase reversible, EC 3.2.2.9
   S-Adenosyl-L-homocysteine + H2O <=> Adenine + S-Ribosyl-L-homocysteine  (cytosol)
   Genes: 586220.3.peg.991

3. S-ribosylhomocysteine cleavage enzyme, EC 4.4.1.21
   S-Ribosyl-L-homocysteine => 4,5-dihydroxy-2,3-pentanedione + L-homocysteine  (cytosol)
   Genes: 586220.3.peg.1389

4. O-Acetyl-L-homoserine acetate-lyase
   O-Acetyl-L-homoserine + Reduced thioredoxin + thiosulfate(2-) <=> acetate + H+ + L-homocysteine + Sulfite + Oxidized thioredoxin  (cytosol)
   Genes: 586220.3.peg.1386

5. cysteine synthase (Thiosulfate)
   O-Acetyl-L-serine + Reduced thioredoxin + thiosulfate(2-) <=> acetate + L-cysteine + H+ + Sulfite + Oxidized thioredoxin  (cytosol)
   Genes: 586220.3.peg.39

6. Cysteine Desulfhydrase, EC 4.4.1.1, 4.4.1.28, 4.4.1.8
   L-cysteine + H2O => Hydrogen sulfide + Ammonium + pyruvate  (cytosol)
   Genes: 586220.3.peg.1391 or 586220.3.peg.19 or 586220.3.peg.40

7. O-acetylhomoserine (thiol)-lyase, EC 2.5.1.49
   O-Acetyl-L-homoserine + Hydrogen sulfide => acetate + H+ + L-homocysteine  (cytosol)
   Genes: 586220.3.peg.1386

8. Cystathionine Beta-Synthase, EC 4.2.1.22
   L-homocysteine + L-serine => L-cystathionine + H2O  (cytosol)
   Genes: 586220.3.peg.39

9. Cystathionine G-Lyase, EC 4.4.1.1
   L-cystathionine + H2O => 2-Oxobutanoate + L-cysteine + Ammonium  (cytosol)
   Genes: 586220.3.peg.40

10. O-succinylhomoserine lyase (elimination), reversible, EC 2.5.1.48, 4.2.99.9, 4.3.1
   H2O + O-Succinyl-L-homoserine <=> 2-Oxobutanoate + H+ + Ammonium + Succinate  (cytosol)
   Genes: 586220.3.peg.1392

11. O-succinylhomoserine lyase reversible
   L-cysteine + O-Succinyl-L-homoserine <=> L-cystathionine + H+ + Succinate  (cytosol)
   Genes: 586220.3.peg.1392

12. cystathionine b-lyase, EC 4.4.1.8
   L-cystathionine + H2O => L-homocysteine + Ammonium + pyruvate  (cytosol)
   Genes: 586220.3.peg.1391 or 586220.3.peg.19

13. 5 methyltetrahydropteroyltriglutamate homocysteine S methyltransferase
   5 Methyltetrahydropteroyltri L glutamate + L-homocysteine => L-methionine + Tetrahydropteroyltri L glutamate  (cytosol)
   Genes: 586220.3.peg.1381

14. Methionine Adenosyltransferase, EC 2.5.1.6
   ATP + H2O + L-methionine => S-Adenosyl-L-methionine + phosphate + Diphosphate  (cytosol)
   Genes: 586220.3.peg.471

15. O-Acetyl-L-homoserine succinate-lyase (adding cysteine), EC 2.5.1.48
   O-Acetyl-L-homoserine + L-cysteine => acetate + L-cystathionine + H+  (cytosol)
   Genes: 586220.3.peg.1392

16. cysteine synthase, EC 2.5.1.47, 2.5.1.65
   O-Acetyl-L-serine + Hydrogen sulfide => acetate + L-cysteine + H+  (cytosol)
   Genes: 586220.3.peg.39

17. O-succinylhomoserine lyase (H2S), irreversible, EC 2.5.1.-, 2.5.1.48
   Hydrogen sulfide + O-Succinyl-L-homoserine => H+ + L-homocysteine + Succinate  (cytosol)
   Genes: 586220.3.peg.1392

18. homoserine O-succinyltransferase, EC 2.3.1.46
   L-homoserine + Succinyl-CoA => CoA + O-Succinyl-L-homoserine  (cytosol)
   Genes: 586220.3.peg.1393

19. Serine acetyltransferase (EC 2.3.1.30)
   Acetyl-CoA + L-serine => O-Acetyl-L-serine + CoA  (cytosol)
   Genes: 586220.3.peg.1030 or 586220.3.peg.41

20. 2-keto-4-methylthiobutyrate transamination, EC 2.6.1.5, 2.6.1.57
   2-keto-4-methylthiobutyrate + L-glutamate(1-) => 2-Oxoglutarate + L-methionine  (cytosol)
   Genes: 586220.3.peg.1573

Genes: 586220.3.peg.1381, 586220.3.peg.991, 586220.3.peg.1386, 586220.3.peg.1391, 586220.3.peg.19, 586220.3.peg.40, 586220.3.peg.39, 586220.3.peg.1393, 586220.3.peg.471, 586220.3.peg.1392, 586220.3.peg.1389, 586220.3.peg.1030, 586220.3.peg.41, 586220.3.peg.1573